Phenylalanine metabolism in Candidatus Endolissoclinum patella L2
Subsystem of Path2Models BMID000000142185, a genome-scale metabolic model of Candidatus Endolissoclinum patella L2. It holds 7 reactions and 5 genes.
The model assigns no subsystems; reactions are grouped by the KEGG pathway of their KEGG reaction, so a group may be only a fragment of its pathway. Arrows are two-way because the pipeline did not curate directions.

1. L-Phenylalanine:2-oxoglutarate aminotransferase, EC 2.6.1.1, 2.6.1.24, 2.6.1.42, 2.6.1.5, 2.6.1.57, 2.6.1.58, 2.6.1.60, 2.6.1.7, 2.6.1.9
   2-oxoglutarate + L-phenylalanine <-> keto-phenylpyruvate + L-glutamate  (intracellular)
   Genes: A1OE_741 or A1OE_1367
   KEGG R00694

2. D-Phenylalanine:2-oxoglutarate aminotransferase, EC 2.6.1.21
   2-oxoglutarate + D-phenylalanine zwitterion <-> keto-phenylpyruvate + D-glutamate  (intracellular)
   Genes: A1OE_718
   KEGG R01582

3. L-phenylalanine:NAD+ oxidoreductase (deaminating), EC 1.4.1.20, 1.4.1.9
   H2O + NAD(+) + L-phenylalanine <-> H(+) + NADH(2-) + NH4(+) + keto-phenylpyruvate  (intracellular)
   Genes: A1OE_1367 or A1OE_741
   KEGG R00688

4. 2-phenylacetamide amidohydrolase, EC 3.5.1.4
   H(+) + H2O + 2-phenylacetamide <-> H(+) + NH4(+) + phenylacetate  (intracellular)
   Genes: A1OE_88
   KEGG R02540

5. L-Phenylalanine:oxygen oxidoreductase (deaminating), EC 1.4.3.2
   H2O + dioxygen + L-phenylalanine <-> NH4(+) + keto-phenylpyruvate + hydrogen peroxide  (intracellular)
   Genes: A1OE_1367 or A1OE_741
   KEGG R00689

6. L-phenylalanine:pyruvate aminotransferase, EC 2.6.1.58
   pyruvate + L-phenylalanine <-> keto-phenylpyruvate + L-alanine zwitterion  (intracellular)
   Genes: A1OE_1367 or A1OE_741
   KEGG R00692

7. L-Phenylalanine:oxygen 2-oxidoreductase (decarboxylating), EC 1.11.1.21, 1.11.1.7
   dioxygen + L-phenylalanine <-> CO(2) + 2-phenylacetamide  (intracellular)
   Genes: A1OE_560
   KEGG R00698

Genes: A1OE_741, A1OE_1367, A1OE_718, A1OE_88, A1OE_560